A KEGG organism pathway
Organism: Microbacterium sp. XT11 (Prokaryotes > Bacteria > Actinomycetota > Microbacterium)
Derived from the reference map by orthology, which does not show that the pathway is active here.

Reaction sequence 1
1) Ammonia => L-Glutamine. ATP + L-Glutamate + Ammonia <=> ADP + Orthophosphate + L-Glutamine (R00253, EC 6.3.1.2). Catalysed by glutamine synthetase: AB663_000223, AB663_002620, AB663_002626.
2) L-Glutamine => Carbamoyl phosphate. 2 ATP + L-Glutamine + HCO3- + H2O <=> 2 ADP + Orthophosphate + L-Glutamate + Carbamoyl phosphate (R00575, EC 6.3.5.5). Catalysed by carbamoyl-phosphate synthase large subunit: AB663_002533; carbamoyl-phosphate synthase small subunit: AB663_002534.
3) Carbamoyl phosphate => L-Citrulline. Carbamoyl phosphate + L-Ornithine <=> Orthophosphate + L-Citrulline (R01398, EC 2.1.3.3). Catalysed by ornithine carbamoyltransferase: AB663_003040.
4) L-Citrulline => N-(L-Arginino)succinate. ATP + L-Citrulline + L-Aspartate <=> AMP + Diphosphate + N-(L-Arginino)succinate (R01954, EC 6.3.4.5). Catalysed by argininosuccinate synthase: AB663_000955.
5) N-(L-Arginino)succinate => L-Arginine. N-(L-Arginino)succinate <=> Fumarate + L-Arginine (R01086, EC 4.3.2.1). Catalysed by argininosuccinate lyase: AB663_003039.
6) L-Arginine => CO2 + Ammonia. L-Arginine + 2 H2O <=> L-Ornithine + CO2 + 2 Ammonia (R13308, EC 3.5.3.27). Catalysed by arginine dihydrolase: AB663_000385.

Reaction sequence 2 (genes listed for only part of it)
1) L-Glutamate => N-Acetyl-L-glutamate. Acetyl-CoA + L-Glutamate <=> CoA + N-Acetyl-L-glutamate (R00259, EC 2.3.1.1). Catalysed by N-acetylglutamate synthase: AB663_001103.
2) N-Acetyl-L-glutamate => N-Acetyl-L-glutamate 5-phosphate. ATP + N-Acetyl-L-glutamate <=> ADP + N-Acetyl-L-glutamate 5-phosphate (R02649, EC 2.7.2.8). Catalysed by acetylglutamate kinase: AB663_003042.
3) N-Acetyl-L-glutamate 5-phosphate => N-Acetyl-L-glutamate 5-semialdehyde. N-Acetyl-L-glutamate 5-semialdehyde + Orthophosphate + NADP+ <=> N-Acetyl-L-glutamate 5-phosphate + NADPH + H+ (R03443, EC 1.2.1.38). Catalysed by N-acetyl-gamma-glutamyl-phosphate reductase: AB663_003044.
4) N-Acetyl-L-glutamate 5-semialdehyde => N-Acetylornithine. N-Acetylornithine + 2-Oxoglutarate <=> N-Acetyl-L-glutamate 5-semialdehyde + L-Glutamate (R02283, EC 2.6.1.11). Catalysed by acetylornithine/N-succinyldiaminopimelate aminotransferase: AB663_003041.
5) N-Acetylornithine + Carbamoyl phosphate => N-Acetyl-L-citrulline. Reaction R07245. No gene is listed for this step.
6) N-Acetyl-L-citrulline => L-Citrulline. Reaction R09107. No gene is listed for this step.
7) L-Citrulline + L-Aspartate => N-(L-Arginino)succinate. Reaction R01954 (AB663_000955), as in step 4 of reaction sequence 1.
8) N-(L-Arginino)succinate => L-Arginine + Fumarate. Reaction R01086 (AB663_003039), as in step 5 of reaction sequence 1.

Further reactions
* L-Arginine => L-Ornithine + Urea. L-Arginine + H2O <=> L-Ornithine + Urea (R00551, EC 3.5.3.1). Catalysed by arginase: AB663_002096.
* L-Glutamine => Ammonia. L-Glutamine + H2O <=> L-Glutamate + Ammonia (R00256, EC 3.5.1.2, 6.3.5.5). Catalysed by carbamoyl-phosphate synthase large subunit: AB663_002533; carbamoyl-phosphate synthase small subunit: AB663_002534; phosphoribosylformylglycinamidine synthase subunit PurQ / glutaminase: AB663_001194.
* 2-Oxoglutarate => L-Glutamate. L-Alanine + 2-Oxoglutarate <=> Pyruvate + L-Glutamate (R00258, EC 2.6.1.2). Catalysed by alanine-synthesizing transaminase: AB663_002055.

Compounds on the reference map, across all species
CO2; Ammonia; L-Glutamate; 2-Oxoglutarate; L-Aspartate; L-Arginine; L-Glutamine; L-Ornithine; Urea; Fumarate; Carbamoyl phosphate; L-Citrulline; N-Acetylornithine; N-Acetyl-L-glutamate; Urea-1-carboxylate; N-Acetyl-L-glutamate 5-semialdehyde; N-(L-Arginino)succinate; N-Acetyl-L-glutamate 5-phosphate; N-Acetyl-L-citrulline; LysW-L-glutamate; LysW-L-glutamyl 5-phosphate; LysW-L-glutamate 5-semialdehyde; LysW-L-ornithine

This pathway is Arginine biosynthesis - Microbacterium sp. XT11.
KEGG pathway mix00220
Class: Metabolism > Amino acid metabolism

Modules complete in this genome
* Arginine biosynthesis, ornithine => arginine (M00844)
* Ornithine-ammonia cycle (M00978)

Related pathways
* Citrate cycle (TCA cycle); Pyrimidine metabolism; Alanine, aspartate and glutamate metabolism; Arginine and proline metabolism; D-Amino acid metabolism; Nitrogen metabolism
